# Degradation of aromatic compounds - Paracoccus stylophorae
KEGG pathway pstl01220
Organism: Paracoccus stylophorae (Prokaryotes > Bacteria > Alphaproteobacteria > Paracoccus)
Projected from a reference pathway through KEGG orthologs, so not all of it need apply to this organism.
Class: Pathway map

Catechol ortho-cleavage, catechol => 3-oxoadipate (module M00568, partly present):
(1) Catechol => cis,cis-Muconate. Catechol + Oxygen <=> cis,cis-Muconate (R00817, EC 1.13.11.1). Catalysed by catechol 1,2-dioxygenase: JHW45_15640.
(2) cis,cis-Muconate => (S)-5-Oxo-2,5-dihydrofuran-2-acetate. Reaction R06989. No gene is listed for this step.
(3) (S)-5-Oxo-2,5-dihydrofuran-2-acetate => 2-Oxo-2,3-dihydrofuran-5-acetate. Reaction R06990. No gene is listed for this step.
(4) 2-Oxo-2,3-dihydrofuran-5-acetate => 3-Oxoadipate. 2-Oxo-2,3-dihydrofuran-5-acetate + H2O <=> 3-Oxoadipate (R02991, EC 3.1.1.24). Catalysed by 3-oxoadipate enol-lactonase: pcaD (JHW45_01910).

Further reactions:
* trans-Cinnamate => cis-3-(3-Carboxyethenyl)-3,5-cyclohexadiene-1,2-diol. trans-Cinnamate + Oxygen + NADH + H+ <=> cis-3-(3-Carboxyethenyl)-3,5-cyclohexadiene-1,2-diol + NAD+ (R06783, EC 1.14.12.19). Catalysed by 3-phenylpropionate/trans-cinnamate dioxygenase ferredoxin reductase component: JHW45_14595.
* trans-3-Hydroxycinnamate => trans-2,3-Dihydroxycinnamate. trans-3-Hydroxycinnamate + Oxygen + NADH + H+ <=> trans-2,3-Dihydroxycinnamate + H2O + NAD+ (R06787, EC 1.14.13.127). Catalysed by 3-(3-hydroxy-phenyl)propionate hydroxylase: JHW45_00185.
* 4-Methylcatechol => 3-Methyl-cis,cis-hexadienedioate. 4-Methylcatechol + Oxygen <=> 3-Methyl-cis,cis-hexadienedioate (R05299, EC 1.13.11.1). Catalysed by catechol 1,2-dioxygenase: JHW45_15640.
* 3,4-Dihydroxybenzoate => 3-Carboxy-cis,cis-muconate. 3,4-Dihydroxybenzoate + Oxygen <=> 3-Carboxy-cis,cis-muconate (R01631, EC 1.13.11.3). Catalysed by protocatechuate 3,4-dioxygenase, alpha subunit: pcaG (JHW45_01895); protocatechuate 3,4-dioxygenase, beta subunit: pcaH (JHW45_01900).
* 3-Carboxy-cis,cis-muconate => 2-Carboxy-2,5-dihydro-5-oxofuran-2-acetate. 2-Carboxy-2,5-dihydro-5-oxofuran-2-acetate <=> 3-Carboxy-cis,cis-muconate (R03307, EC 5.5.1.2). Catalysed by 3-carboxy-cis,cis-muconate cycloisomerase: JHW45_01885.
* 2-Carboxy-2,5-dihydro-5-oxofuran-2-acetate => 2-Oxo-2,3-dihydrofuran-5-acetate. 2-Carboxy-2,5-dihydro-5-oxofuran-2-acetate <=> 2-Oxo-2,3-dihydrofuran-5-acetate + CO2 (R03470, EC 4.1.1.44). Catalysed by 4-carboxymuconolactone decarboxylase: pcaC (JHW45_01905), JHW45_04175.
* 4-Hydroxybenzoate => 3,4-Dihydroxybenzoate. 4-Hydroxybenzoate + Oxygen + NADPH + H+ <=> 3,4-Dihydroxybenzoate + NADP+ + H2O (R01298, EC 1.14.13.2). Catalysed by p-hydroxybenzoate 3-monooxygenase: pobA (JHW45_01915).
* 2,4-Dichlorophenol => 3,5-Dichlorocatechol. 2,4-Dichlorophenol + Oxygen + NADPH + H+ <=> 3,5-Dichlorocatechol + NADP+ + H2O (R03997, EC 1.14.13.20). Catalysed by 2,4-dichlorophenol 6-monooxygenase: JHW45_15635.
* 2-Chloromaleylacetate => 2-Maleylacetate. 2-Chloromaleylacetate + NADH <=> 2-Maleylacetate + NAD+ + Cl- (R05355, EC 1.3.1.32). Catalysed by maleylacetate reductase: JHW45_15630.
* 4-Chlorophenol => 4-Chlorocatechol. 4-Chlorophenol + Oxygen + NADPH + H+ <=> 4-Chlorocatechol + NADP+ + H2O (R05441, EC 1.14.13.20). Catalysed by 2,4-dichlorophenol 6-monooxygenase: JHW45_15635.
* 3-(3-Hydroxyphenyl)propanoic acid => 3-(2,3-Dihydroxyphenyl)propanoate. 3-(3-Hydroxyphenyl)propanoic acid + Oxygen + NADH + H+ <=> 3-(2,3-Dihydroxyphenyl)propanoate + H2O + NAD+ (R06786, EC 1.14.13.127). Catalysed by 3-(3-hydroxy-phenyl)propionate hydroxylase: JHW45_00185.
* Phenylpropanoate => cis-3-(Carboxy-ethyl)-3,5-cyclo-hexadiene-1,2-diol. Phenylpropanoate + Oxygen + NADH + H+ <=> cis-3-(Carboxy-ethyl)-3,5-cyclo-hexadiene-1,2-diol + NAD+ (R06782, EC 1.14.12.19). Catalysed by 3-phenylpropionate/trans-cinnamate dioxygenase ferredoxin reductase component: JHW45_14595.
* 1-Hydroxymethylnaphthalene => 1-Naphthaldehyde. 1-Hydroxymethylnaphthalene + NAD+ <=> 1-Naphthaldehyde + NADH + H+ (R06917, EC 1.1.1.1). Catalysed by S-(hydroxymethyl)glutathione dehydrogenase / alcohol dehydrogenase: JHW45_00470; alcohol dehydrogenase, propanol-preferring: JHW45_11270.
* (2-Naphthyl)methanol => 2-Naphthaldehyde. (2-Naphthyl)methanol + NAD+ <=> 2-Naphthaldehyde + NADH + H+ (R06927, EC 1.1.1.1). Catalysed by S-(hydroxymethyl)glutathione dehydrogenase / alcohol dehydrogenase: JHW45_00470; alcohol dehydrogenase, propanol-preferring: JHW45_11270.
* 2-Bromomaleylacetate => 2-Maleylacetate. 2-Bromomaleylacetate + NADH + H+ <=> 2-Maleylacetate + NAD+ + Bromide (R07781, EC 1.3.1.32). Catalysed by maleylacetate reductase: JHW45_15630.
